SRR9205827.asm1 (Gibbons-Lab/2021_microbiome_course_data): Purine metabolism
Organism: an organism or community that the file does not name
11 reactions and 7 genes.
The model file names no subsystems; reactions are grouped by the subsystem or pathway that their identifiers have in BiGG, VMH, KEGG or MetaCyc, so a group may be only a fragment of its pathway.

1. DGTP:pyruvate 2-O-phosphotransferase, cytosol (AGPOP), EC 2.7.1.40
   DGDP + H+ + Phosphoenolpyruvate => DGTP + Pyruvate  (cytosol)
   Genes: k141_4_205

2. ANTDR
   ATP + Reduced FMN => DATP + FMN C17H19N4O9P + H2O  (cytosol)
   Genes: k141_36_101

3. AP3S
   ADP + ATP + 4 H+ => P1,P3-Bis(5-adenosyl) triphosphate + Diphosphate  (cytosol)
   Genes: k141_129_284

4. TPHAP
   H2O + P1,P3-Bis(5-adenosyl) triphosphate => ADP + AMP + 5 H+  (cytosol)

5. ATAH_1
   Allantoate + H2O <=> (-)-Ureidoglycolate + Urea  (cytosol)

6. Deoxyguanosine kinase (DGNSK), EC 2.7.1.113, 2.7.1.145, 2.7.1.74
   ATP + Deoxyguanosine => ADP + DGMP + H+  (cytosol)
   Genes: k141_36_117

7. GDPDPKE
   ATP + GTP + 6 H+ => AMP + PppGpp  (cytosol)
   Genes: k141_107_128

8. PPGPPDPE
   H2O + PppGpp => GTP + 7 H+ + Diphosphate  (cytosol)
   Genes: k141_107_128

9. Nucleoside diphosphate kinase  ATPIDP (NDPK9), EC 2.7.4.6
   ATP + IDP <=> ADP + ITP  (cytosol)
   Genes: k141_107_222 or k141_68_58

10. RNTR2_2
   Reduced FMN + GTP => DGTP + FMN C17H19N4O9P + H2O  (cytosol)
   Genes: k141_36_101

11. DATP:pyruvate O2-phosphotransferase Purine metabolism EC:2.7.1.40 (r0280)
   DADP + H+ + Phosphoenolpyruvate => DATP + Pyruvate  (cytosol)
   Genes: k141_4_205

Genes: k141_4_205, k141_36_101, k141_129_284, k141_36_117, k141_107_128, k141_107_222, k141_68_58